One subsystem of AGORA2 Shigella sonnei Ss046, a genome-scale metabolic model of Shigella sonnei Ss046, version 2.01: 191 reactions and 29 genes (part 1 of 2).

1. 14-methyl-hexa-decanoyl-ACP[acyl-carrier-protein] transferase, EC 2.3.1.180
   14-methyl-hexa-decanoyl-ACP + CoA <-> acyl carrier protein + fa12coa,Anteiso-C17:0 CoA Anteisoheptadecanoyl-CoA  (cytosol)
   Genes: g.720.peg.679

2. 2-methylbutanoyl-CoA[acyl-carrier-protein] transferase, EC 2.3.1.180
   2-methylbutanoyl-CoA(4-) + acyl carrier protein <-> 2-methylbutanoyl-ACP,2-methylbutyryl-ACP + CoA  (cytosol)
   Genes: g.720.peg.679

3. 12-methyl-tetra-decanoyl-ACP[acyl-carrier-protein] transferase, EC 2.3.1.180
   12-methyl-tetra-decanoyl-ACP + CoA <-> acyl carrier protein + fa4coa,Anteiso-C15:0 CoA Anteisopentadecanoyl-CoA  (cytosol)
   Genes: g.720.peg.679

4. 2-methylpropionyl-CoA[acyl-carrier-protein] transferase, EC 2.3.1.180
   acyl carrier protein + isobutyryl-CoA(4-) <-> 2-methylpropionyl-ACP,isobutyryl-ACP + CoA  (cytosol)
   Genes: g.720.peg.679

5. 14-methyl-pentadecanoyl-ACP[acyl-carrier-protein] transferase, EC 2.3.1.180
   14-methyl-pentadecanoyl-ACP + CoA <-> acyl carrier protein + fa6coa,Iso-C16:0 CoA Isohexadecanoyl-CoA  (cytosol)
   Genes: g.720.peg.679

6. 15-methyl-hexa-decanoyl-ACP[acyl-carrier-protein] transferase, EC 2.3.1.180
   15-methyl-hexa-decanoyl-ACP + CoA <-> acyl carrier protein + fa11coa, Iso-C17:0 CoA Isoheptadecanoyl-CoA  (cytosol)
   Genes: g.720.peg.679

7. 13-methyl-tetra-decanoyl-ACP[acyl-carrier-protein] transferase, EC 2.3.1.180
   13-methyl-tetra-decanoyl-ACP + CoA <-> acyl carrier protein + fa3coa,Iso-C15:0 CoA Isopentadecanoyl-CoA  (cytosol)
   Genes: g.720.peg.679

8. 12-methyl-tridecanoyl-ACP[acyl-carrier-protein] transferase, EC 2.3.1.180
   12-methyl-tridecanoyl-ACP + CoA <-> acyl carrier protein + fa1coa,Iso-C14:0 CoA Isotetradecanoyl-CoA  (cytosol)
   Genes: g.720.peg.679

9. 3-methylbutanoyl-CoA[acyl-carrier-protein] transferase, EC 2.3.1.180
   acyl carrier protein + Isovaleryl-CoA <-> 3-methylbutanoyl-ACP,isovaleryl-ACP + CoA  (cytosol)
   Genes: g.720.peg.679

10. hexadecanoyl-ACP[acyl-carrier-protein] transferase, EC 2.3.1.180
   CoA + Palmitoyl-ACP (n-C16:0ACP) <-> acyl carrier protein + Palmitoyl-CoA (n-C16:0CoA)  (cytosol)
   Genes: g.720.peg.679

11. stearyl-ACP[acyl-carrier-protein] transferase, EC 2.3.1.180
   CoA + Octadecanoyl-ACP (n-C18:0ACP) <-> acyl carrier protein + Stearoyl-CoA (n-C18:0CoA)  (cytosol)
   Genes: g.720.peg.679

12. tetradecanoyl-ACP[acyl-carrier-protein] transferase, EC 2.3.1.180
   CoA + Myristoyl-ACP (n-C14:0ACP) <-> acyl carrier protein + Tetradecanoyl-CoA (n-C14:0CoA)  (cytosol)
   Genes: g.720.peg.679

13. myristoyl-1-acylglycerol-3-phosphate O-acyltransferase, EC 2.3.1.51
   1-tetradecanoyl-sn-glycerol 3-phosphate + Tetradecanoyl-CoA (n-C14:0CoA) -> CoA + 1,2-ditetradecanoyl-sn-glycerol 3-phosphate  (cytosol)
   Genes: g.720.peg.3806

14. CDP-diacylglycerol synthetase (n-C14:0), EC 2.7.7.41
   CTP + H+ + 1,2-ditetradecanoyl-sn-glycerol 3-phosphate -> CDP-1,2-ditetradecanoylglycerol + Diphosphate  (cytosol)
   Genes: g.720.peg.1661 or g.720.peg.1945 or g.720.peg.1425

15. CDP-Diacylglycerol pyrophostatase (n-C14:0), EC 3.6.1.26
   CDP-1,2-ditetradecanoylglycerol + H2O -> CMP + 2 H+ + 1,2-ditetradecanoyl-sn-glycerol 3-phosphate  (cytosol)
   Genes: g.720.peg.4980

16. Phosphatidylglycerol synthase (n-C14:0), EC 2.7.8.5
   CDP-1,2-ditetradecanoylglycerol + Glycerol 3-phosphate -> CMP + H+ + Phosphatidylglycerophosphate (ditetradecanoyl, n-C14:0)  (cytosol)
   Genes: g.720.peg.789

17. phosphatidylglycerol phosphate phosphatase (n-C14:0), EC 3.1.3.27
   H2O + Phosphatidylglycerophosphate (ditetradecanoyl, n-C14:0) -> Phosphatidylglycerol (ditetradecanoyl, n-C14:0) + phosphate  (cytosol)
   Genes: g.720.peg.3449 or g.720.peg.1713

18. myristoyl-cardiolipin synthase, EC 2.7.8.-
   2 Phosphatidylglycerol (ditetradecanoyl, n-C14:0) <-> cardiolipin (tetratetradecanoyl, n-C14:0) + Glycerol  (cytosol)
   Genes: g.720.peg.1225 or g.720.peg.5098

19. palmitoyl-cardiolipin synthase, EC 2.7.8.-
   2 Phosphatidylglycerol (dihexadecanoyl, n-C16:0) <-> cardiolipin (tetrahexadecanoyl, n-C16:0) + Glycerol  (cytosol)
   Genes: g.720.peg.1225 or g.720.peg.5098

20. stearoyl-cardiolipin synthase, EC 2.7.8.-
   2 Phosphatidylglycerol (dioctadecanoyl, n-C18:0) <-> cardiolipin (tetraoctadecanoyl, n-C18:0) + Glycerol  (cytosol)
   Genes: g.720.peg.5098 or g.720.peg.1225

21. anteisopentadecanoyl-cardiolipin synthase, EC 2.7.8.-
   2 Phosphatidylglycerol (12-methyl-tetradecanoyl, anteiso-C15) <-> cardiolipin (12-methyl-tetradecanoyl, anteiso-C15) + Glycerol  (cytosol)
   Genes: g.720.peg.5098 or g.720.peg.1225

22. anteisoheptadecanoyl-cardiolipin synthase, EC 2.7.8.-
   2 Phosphatidylglycerol (14-methyl-hexadecanoyl, anteiso-C17) <-> cardiolipin (14-methyl-hexadecanoyl, anteiso-C17) + Glycerol  (cytosol)
   Genes: g.720.peg.5098 or g.720.peg.1225

23. isotetradecanoyl-cardiolipin synthase, EC 2.7.8.-
   2 Phosphatidylglycerol (12-methyltridecanoyl, iso-C14) <-> cardiolipin (12-methyl-tridecanoyl, iso-C14) + Glycerol  (cytosol)
   Genes: g.720.peg.5098 or g.720.peg.1225

24. isopentadecanoyl-cardiolipin synthase, EC 2.7.8.-
   2 Phosphatidylglycerol (13-methyltetradecanoyl, iso-C15) <-> cardiolipin (13-methyl-tetradecanoyl, iso-C15) + Glycerol  (cytosol)
   Genes: g.720.peg.5098 or g.720.peg.1225

25. isohexadecanoyl-cardiolipin synthase, EC 2.7.8.-
   2 Phosphatidylglycerol (14-methylpentadecanoyl, iso-C16) <-> cardiolipin (14-methyl-pentadecanoyl, iso-C16) + Glycerol  (cytosol)
   Genes: g.720.peg.5098 or g.720.peg.1225

26. isoheptadecanoyl-cardiolipin synthase, EC 2.7.8.-
   2 Phosphatidylglycerol (15-methyl-hexadecanoyl, iso-C17) <-> cardiolipin (15-methyl-hexadecanoyl, iso-C17) + Glycerol  (cytosol)
   Genes: g.720.peg.5098 or g.720.peg.1225

27. Glycerol dehydrogenase, EC 1.1.1.6
   Glycerol + NAD+ -> glycerone + H+ + NADH  (cytosol)
   Genes: (g.720.peg.4965 or g.720.peg.5405) or (g.720.peg.4965 or g.720.peg.5405)

28. Glycerol Kinase, EC 2.7.1.30
   ATP + Glycerol -> ADP + Glycerol 3-phosphate + H+  (cytosol)
   Genes: g.720.peg.4354

29. glycerol-3-phosphate acyltransferase (C12:0), EC 2.3.1.15
   Dodecanoyl-ACP (n-C12:0ACP) + Glycerol 3-phosphate -> 1-acyl-sn-glycerol 3-phosphate(2-) + acyl carrier protein  (cytosol)
   Genes: g.720.peg.4134 or (g.720.peg.362 and g.720.peg.3389)

30. 1-tetradecanoyl-sn-glycerol 3-phosphate O-acyltransferase (n-C12:0), EC 2.3.1.51
   1-acyl-sn-glycerol 3-phosphate(2-) + Dodecanoyl-ACP (n-C12:0ACP) -> acyl carrier protein + 1,2-didodecanoyl-sn-glycerol 3-phosphate  (cytosol)
   Genes: g.720.peg.3806

31. CDP-diacylglycerol synthetase (n-C12:0), EC 2.7.7.41
   CTP + H+ + 1,2-didodecanoyl-sn-glycerol 3-phosphate -> CDP-1,2-didodecanoylglycerol + Diphosphate  (cytosol)
   Genes: g.720.peg.1661 or g.720.peg.1425 or g.720.peg.1945

32. CDP-Diacylglycerol pyrophostatase (n-C12:0), EC 3.6.1.26
   CDP-1,2-didodecanoylglycerol + H2O -> CMP + 2 H+ + 1,2-didodecanoyl-sn-glycerol 3-phosphate  (cytosol)
   Genes: g.720.peg.4980

33. Phosphatidylglycerol synthase (n-C12:0), EC 2.7.8.5
   CDP-1,2-didodecanoylglycerol + Glycerol 3-phosphate -> CMP + H+ + Phosphatidylglycerophosphate (didodecanoyl, n-C12:0)  (cytosol)
   Genes: g.720.peg.789

34. phosphatidylglycerol phosphate phosphatase (n-C14:0), EC 3.1.3.27
   H2O + Phosphatidylglycerophosphate (didodecanoyl, n-C12:0) -> Phosphatidylglycerol (didodecanoyl, n-C12:0) + phosphate  (cytosol)
   Genes: g.720.peg.3449 or g.720.peg.1713

35. Phosphatidylserine syntase (n-C12:0), EC 2.7.8.8
   CDP-1,2-didodecanoylglycerol + L-serine -> CMP + H+ + phosphatidylserine (didodecanoyl, n-C12:0)  (cytosol)
   Genes: g.720.peg.2359

36. Phosphatidylserine decarboxylase (n-C12:0), EC 4.1.1.65
   H+ + phosphatidylserine (didodecanoyl, n-C12:0) -> CO2 + phosphatidylethanolamine (didodecanoyl, n-C12:0)  (cytosol)
   Genes: g.720.peg.4254

37. Lysophospholipase L1 (2-acylglycerophosphotidate, n-C12:0), EC 3.1.1.5
   1-acyl-sn-glycerol 3-phosphate(2-) + H2O -> laurate + Glycerol 3-phosphate + H+  (cytosol)
   Genes: g.720.peg.4834

38. glycerol-3-phosphate acyltransferase (C14:0), EC 2.3.1.15
   Glycerol 3-phosphate + Myristoyl-ACP (n-C14:0ACP) -> 1-tetradecanoyl-sn-glycerol 3-phosphate + acyl carrier protein  (cytosol)
   Genes: g.720.peg.4134 or (g.720.peg.362 and g.720.peg.3389)

39. 1-tetradecanoyl-sn-glycerol 3-phosphate O-acyltransferase (n-C14:0), EC 2.3.1.51
   1-tetradecanoyl-sn-glycerol 3-phosphate + Myristoyl-ACP (n-C14:0ACP) -> acyl carrier protein + 1,2-ditetradecanoyl-sn-glycerol 3-phosphate  (cytosol)
   Genes: g.720.peg.3806

40. Lysophospholipase L1 (2-acylglycerophosphotidate, n-C14:0), EC 3.1.1.5
   1-tetradecanoyl-sn-glycerol 3-phosphate + H2O -> Glycerol 3-phosphate + H+ + tetradecanoate (n-C14:0)  (cytosol)
   Genes: g.720.peg.4834

41. glycerol-3-phosphate acyltransferase (C14:1), EC 2.3.1.15
   Glycerol 3-phosphate + cis-tetradec-7-enoyl-[acyl-carrier protein] (n-C14:1) -> 1-tetradec-7-enoyl-sn-glycerol 3-phosphate + acyl carrier protein  (cytosol)
   Genes: g.720.peg.4134 or (g.720.peg.3389 and g.720.peg.362)

42. 1-tetradec-7-enoyl-sn-glycerol 3-phosphate O-acyltransferase (n-C14:1), EC 2.3.1.51
   1-tetradec-7-enoyl-sn-glycerol 3-phosphate + cis-tetradec-7-enoyl-[acyl-carrier protein] (n-C14:1) -> acyl carrier protein + 1,2-ditetradec-7-enoyl-sn-glycerol 3-phosphate  (cytosol)
   Genes: g.720.peg.3806

43. CDP-diacylglycerol synthetase (n-C14:1), EC 2.7.7.41
   CTP + H+ + 1,2-ditetradec-7-enoyl-sn-glycerol 3-phosphate -> CDP-1,2-ditetradec-7-enoylglycerol + Diphosphate  (cytosol)
   Genes: g.720.peg.1425 or g.720.peg.1945 or g.720.peg.1661

44. CDP-Diacylglycerol pyrophostatase (n-C14:1), EC 3.6.1.26
   CDP-1,2-ditetradec-7-enoylglycerol + H2O -> CMP + 2 H+ + 1,2-ditetradec-7-enoyl-sn-glycerol 3-phosphate  (cytosol)
   Genes: g.720.peg.4980

45. Phosphatidylglycerol synthase (n-C14:1), EC 2.7.8.5
   CDP-1,2-ditetradec-7-enoylglycerol + Glycerol 3-phosphate -> CMP + H+ + Phosphatidylglycerophosphate (ditetradec-7-enoyl, n-C14:1)  (cytosol)
   Genes: g.720.peg.789

46. phosphatidylglycerol phosphate phosphatase (n-C14:1), EC 3.1.3.27
   H2O + Phosphatidylglycerophosphate (ditetradec-7-enoyl, n-C14:1) -> Phosphatidylglycerol (ditetradec-7-enoyl, n-C14:1) + phosphate  (cytosol)
   Genes: g.720.peg.3449 or g.720.peg.1713

47. Phosphatidylserine syntase (n-C14:1), EC 2.7.8.8
   CDP-1,2-ditetradec-7-enoylglycerol + L-serine -> CMP + H+ + phosphatidylserine (ditetradec-7-enoyl, n-C14:1)  (cytosol)
   Genes: g.720.peg.2359

48. Phosphatidylserine decarboxylase (n-C14:1), EC 4.1.1.65
   H+ + phosphatidylserine (ditetradec-7-enoyl, n-C14:1) -> CO2 + phosphatidylethanolamine (ditetradec-7-enoyl, n-C14:1)  (cytosol)
   Genes: g.720.peg.4254

49. Lysophospholipase L1 (2-acylglycerophosphotidate, n-C14:1), EC 3.1.1.5
   1-tetradec-7-enoyl-sn-glycerol 3-phosphate + H2O -> Glycerol 3-phosphate + H+ + tetradecenoate (n-C14:1)  (cytosol)
   Genes: g.720.peg.4834

50. glycerol-3-phosphate acyltransferase (C16:0), EC 2.3.1.15
   Glycerol 3-phosphate + Palmitoyl-ACP (n-C16:0ACP) -> 1-hexadecanoyl-sn-glycerol 3-phosphate + acyl carrier protein  (cytosol)
   Genes: g.720.peg.4134 or (g.720.peg.362 and g.720.peg.3389)

51. palmitoyl-1-acylglycerol-3-phosphate O-acyltransferase, EC 2.3.1.51
   1-hexadecanoyl-sn-glycerol 3-phosphate + Palmitoyl-CoA (n-C16:0CoA) -> CoA + 1,2-dihexadecanoyl-sn-glycerol 3-phosphate  (cytosol)
   Genes: g.720.peg.3806

52. CDP-diacylglycerol synthetase (n-C16:0), EC 2.7.7.41
   CTP + H+ + 1,2-dihexadecanoyl-sn-glycerol 3-phosphate -> CDP-1,2-dihexadecanoylglycerol + Diphosphate  (cytosol)
   Genes: g.720.peg.1425 or g.720.peg.1945 or g.720.peg.1661

53. CDP-Diacylglycerol pyrophostatase (n-C16:0), EC 3.6.1.26
   CDP-1,2-dihexadecanoylglycerol + H2O -> CMP + 2 H+ + 1,2-dihexadecanoyl-sn-glycerol 3-phosphate  (cytosol)
   Genes: g.720.peg.4980

54. Phosphatidylglycerol synthase (n-C16:0), EC 2.7.8.5
   CDP-1,2-dihexadecanoylglycerol + Glycerol 3-phosphate -> CMP + H+ + Phosphatidylglycerophosphate (dihexadecanoyl, n-C16:0)  (cytosol)
   Genes: g.720.peg.789

55. phosphatidylglycerol phosphate phosphatase (n-C16:0), EC 3.1.3.27
   H2O + Phosphatidylglycerophosphate (dihexadecanoyl, n-C16:0) -> Phosphatidylglycerol (dihexadecanoyl, n-C16:0) + phosphate  (cytosol)
   Genes: g.720.peg.3449 or g.720.peg.1713

56. Phosphatidylserine syntase (n-C16:0), EC 2.7.8.8
   CDP-1,2-dihexadecanoylglycerol + L-serine -> CMP + H+ + phosphatidylserine (dihexadecanoyl, n-C16:0)  (cytosol)
   Genes: g.720.peg.2359

57. Phosphatidylserine decarboxylase (n-C16:0), EC 4.1.1.65
   H+ + phosphatidylserine (dihexadecanoyl, n-C16:0) -> CO2 + phosphatidylethanolamine (dihexadecanoyl, n-C16:0)  (cytosol)
   Genes: g.720.peg.4254

58. 1-hexadecanoyl-sn-glycerol 3-phosphate O-acyltransferase (n-C16:0), EC 2.3.1.51
   1-hexadecanoyl-sn-glycerol 3-phosphate + Palmitoyl-ACP (n-C16:0ACP) -> acyl carrier protein + 1,2-dihexadecanoyl-sn-glycerol 3-phosphate  (cytosol)
   Genes: g.720.peg.3806

59. Lysophospholipase L1 (2-acylglycerophosphotidate, n-C16:0), EC 3.1.1.5
   1-hexadecanoyl-sn-glycerol 3-phosphate + H2O -> Glycerol 3-phosphate + H+ + Hexadecanoate (n-C16:0)  (cytosol)
   Genes: g.720.peg.4834

60. glycerol-3-phosphate acyltransferase (C16:1), EC 2.3.1.15
   Glycerol 3-phosphate + cis-hexadec-9-enoyl-[acyl-carrier protein] (n-C16:1) -> 1-hexadec-9-enoyl-sn-glycerol 3-phosphate + acyl carrier protein  (cytosol)
   Genes: g.720.peg.4134 or (g.720.peg.362 and g.720.peg.3389)

61. 1-hexadec-7-enoyl-sn-glycerol 3-phosphate O-acyltransferase (n-C16:1), EC 2.3.1.51
   1-hexadec-9-enoyl-sn-glycerol 3-phosphate + cis-hexadec-9-enoyl-[acyl-carrier protein] (n-C16:1) -> acyl carrier protein + 1,2-dihexadec-9-enoyl-sn-glycerol 3-phosphate  (cytosol)
   Genes: g.720.peg.3806

62. CDP-diacylglycerol synthetase (n-C16:1), EC 2.7.7.41
   CTP + H+ + 1,2-dihexadec-9-enoyl-sn-glycerol 3-phosphate -> CDP-1,2-dihexadec-9-enoylglycerol + Diphosphate  (cytosol)
   Genes: g.720.peg.1661 or g.720.peg.1425 or g.720.peg.1945

63. CDP-Diacylglycerol pyrophostatase (n-C16:1), EC 3.6.1.26
   CDP-1,2-dihexadec-9-enoylglycerol + H2O -> CMP + 2 H+ + 1,2-dihexadec-9-enoyl-sn-glycerol 3-phosphate  (cytosol)
   Genes: g.720.peg.4980

64. Phosphatidylglycerol synthase (n-C16:1), EC 2.7.8.5
   CDP-1,2-dihexadec-9-enoylglycerol + Glycerol 3-phosphate -> CMP + H+ + Phosphatidylglycerophosphate (dihexadec-9-enoyl, n-C16:1)  (cytosol)
   Genes: g.720.peg.789

65. phosphatidylglycerol phosphate phosphatase (n-C16:1), EC 3.1.3.27
   H2O + Phosphatidylglycerophosphate (dihexadec-9-enoyl, n-C16:1) -> Phosphatidylglycerol (dihexadec-9-enoyl, n-C16:1) + phosphate  (cytosol)
   Genes: g.720.peg.3449 or g.720.peg.1713

66. Phosphatidylserine syntase (n-C16:1), EC 2.7.8.8
   CDP-1,2-dihexadec-9-enoylglycerol + L-serine -> CMP + H+ + phosphatidylserine (dihexadec-9-enoyl, n-C16:1)  (cytosol)
   Genes: g.720.peg.2359

67. Phosphatidylserine decarboxylase (n-C16:1), EC 4.1.1.65
   H+ + phosphatidylserine (dihexadec-9-enoyl, n-C16:1) -> CO2 + phosphatidylethanolamine (dihexadec-9enoyl, n-C16:1)  (cytosol)
   Genes: g.720.peg.4254

68. Lysophospholipase L1 (2-acylglycerophosphotidate, n-C16:1), EC 3.1.1.5
   1-hexadec-9-enoyl-sn-glycerol 3-phosphate + H2O -> Glycerol 3-phosphate + H+ + Hexadecenoate (n-C16:1)  (cytosol)
   Genes: g.720.peg.4834

69. glycerol-3-phosphate acyltransferase (C18:0), EC 2.3.1.15
   Glycerol 3-phosphate + Octadecanoyl-ACP (n-C18:0ACP) -> 1-octadecanoyl-sn-glycerol 3-phosphate + acyl carrier protein  (cytosol)
   Genes: g.720.peg.4134 or (g.720.peg.362 and g.720.peg.3389)

70. stearoyl-1-acylglycerol-3-phosphate O-acyltransferase, EC 2.3.1.51
   1-octadecanoyl-sn-glycerol 3-phosphate + Stearoyl-CoA (n-C18:0CoA) -> CoA + 1,2-dioctadecanoyl-sn-glycerol 3-phosphate  (cytosol)
   Genes: g.720.peg.3806

71. CDP-diacylglycerol synthetase (n-C18:0), EC 2.7.7.41
   CTP + H+ + 1,2-dioctadecanoyl-sn-glycerol 3-phosphate -> CDP-1,2-dioctadecanoylglycerol + Diphosphate  (cytosol)
   Genes: g.720.peg.1661 or g.720.peg.1425 or g.720.peg.1945

72. CDP-Diacylglycerol pyrophostatase (n-C18:0), EC 3.6.1.26
   CDP-1,2-dioctadecanoylglycerol + H2O -> CMP + 2 H+ + 1,2-dioctadecanoyl-sn-glycerol 3-phosphate  (cytosol)
   Genes: g.720.peg.4980

73. Phosphatidylglycerol synthase (n-C18:0), EC 2.7.8.5
   CDP-1,2-dioctadecanoylglycerol + Glycerol 3-phosphate -> CMP + H+ + Phosphatidylglycerophosphate (dioctadecanoyl, n-C18:0)  (cytosol)
   Genes: g.720.peg.789

74. phosphatidylglycerol phosphate phosphatase (n-C18:0), EC 3.1.3.27
   H2O + Phosphatidylglycerophosphate (dioctadecanoyl, n-C18:0) -> Phosphatidylglycerol (dioctadecanoyl, n-C18:0) + phosphate  (cytosol)
   Genes: g.720.peg.3449 or g.720.peg.1713

75. Phosphatidylserine syntase (n-C18:0), EC 2.7.8.8
   CDP-1,2-dioctadecanoylglycerol + L-serine -> CMP + H+ + phosphatidylserine (dioctadecanoyl, n-C18:0)  (cytosol)
   Genes: g.720.peg.2359

76. Phosphatidylserine decarboxylase (n-C18:0), EC 4.1.1.65
   H+ + phosphatidylserine (dioctadecanoyl, n-C18:0) -> CO2 + phosphatidylethanolamine (dioctadecanoyl, n-C18:0)  (cytosol)
   Genes: g.720.peg.4254

77. 1-octadecanoyl-sn-glycerol 3-phosphate O-acyltransferase (n-C18:0), EC 2.3.1.51
   1-octadecanoyl-sn-glycerol 3-phosphate + Octadecanoyl-ACP (n-C18:0ACP) -> acyl carrier protein + 1,2-dioctadecanoyl-sn-glycerol 3-phosphate  (cytosol)
   Genes: g.720.peg.3806

78. Lysophospholipase L1 (2-acylglycerophosphotidate, n-C18:0), EC 3.1.1.5
   1-octadecanoyl-sn-glycerol 3-phosphate + H2O -> Glycerol 3-phosphate + H+ + octadecanoate (n-C18:0)  (cytosol)
   Genes: g.720.peg.4834

79. glycerol-3-phosphate acyltransferase (C18:1), EC 2.3.1.15
   Glycerol 3-phosphate + cis-octadec-11-enoyl-[acyl-carrier protein] (n-C18:1) -> 1-octadec-11-enoyl-sn-glycerol 3-phosphate + acyl carrier protein  (cytosol)
   Genes: g.720.peg.4134 or (g.720.peg.3389 and g.720.peg.362)

80. 1-octadec-7-enoyl-sn-glycerol 3-phosphate O-acyltransferase (n-C18:1), EC 2.3.1.51
   1-octadec-11-enoyl-sn-glycerol 3-phosphate + cis-octadec-11-enoyl-[acyl-carrier protein] (n-C18:1) -> acyl carrier protein + 1,2-dioctadec-11-enoyl-sn-glycerol 3-phosphate  (cytosol)
   Genes: g.720.peg.3806

81. CDP-diacylglycerol synthetase (n-C18:1), EC 2.7.7.41
   CTP + H+ + 1,2-dioctadec-11-enoyl-sn-glycerol 3-phosphate -> CDP-1,2-dioctadec-11-enoylglycerol + Diphosphate  (cytosol)
   Genes: g.720.peg.1661 or g.720.peg.1425 or g.720.peg.1945

82. CDP-Diacylglycerol pyrophostatase (n-C18:1), EC 3.6.1.26
   CDP-1,2-dioctadec-11-enoylglycerol + H2O -> CMP + 2 H+ + 1,2-dioctadec-11-enoyl-sn-glycerol 3-phosphate  (cytosol)
   Genes: g.720.peg.4980

83. Phosphatidylglycerol synthase (n-C18:1), EC 2.7.8.5
   CDP-1,2-dioctadec-11-enoylglycerol + Glycerol 3-phosphate -> CMP + H+ + Phosphatidylglycerophosphate (dioctadec-11-enoyl, n-C18:1)  (cytosol)
   Genes: g.720.peg.789

84. phosphatidylglycerol phosphate phosphatase (n-C18:1), EC 3.1.3.27
   H2O + Phosphatidylglycerophosphate (dioctadec-11-enoyl, n-C18:1) -> Phosphatidylglycerol (dioctadec-11-enoyl, n-C18:1) + phosphate  (cytosol)
   Genes: g.720.peg.3449 or g.720.peg.1713

85. Phosphatidylserine syntase (n-C18:1), EC 2.7.8.8
   CDP-1,2-dioctadec-11-enoylglycerol + L-serine -> CMP + H+ + phosphatidylserine (dioctadec-11-enoyl, n-C18:1)  (cytosol)
   Genes: g.720.peg.2359

86. Phosphatidylserine decarboxylase (n-C18:1), EC 4.1.1.65
   H+ + phosphatidylserine (dioctadec-11-enoyl, n-C18:1) -> CO2 + phosphatidylethanolamine (dioctadec-11-enoyl, n-C18:1)  (cytosol)
   Genes: g.720.peg.4254

87. Lysophospholipase L1 (2-acylglycerophosphotidate, n-C18:1), EC 3.1.1.5
   1-octadec-11-enoyl-sn-glycerol 3-phosphate + H2O -> Glycerol 3-phosphate + H+ + octadecenoate (n-C18:1)  (cytosol)
   Genes: g.720.peg.4834

88. anteisopentadecanoyl-glycerol-3-phosphate O-acyltransferase, EC 2.3.1.15
   fa4coa,Anteiso-C15:0 CoA Anteisopentadecanoyl-CoA + Glycerol 3-phosphate + H+ -> 1-anteisopentadecanoyl-sn-glycerol 3-phosphate (12-methyl-tetradecanoyl, anteiso-C15) + CoA  (cytosol)
   Genes: g.720.peg.4134 or (g.720.peg.3389 and g.720.peg.362)

89. anteisopentadecanoyl-1-acylglycerol-3-phosphate O-acyltransferase, EC 2.3.1.51
   1-anteisopentadecanoyl-sn-glycerol 3-phosphate (12-methyl-tetradecanoyl, anteiso-C15) + fa4coa,Anteiso-C15:0 CoA Anteisopentadecanoyl-CoA -> CoA + H+ + 1,2-dianteisopentadecanoyl-sn-glycerol 3-phosphate (12-methyl-tetradecanoyl, anteiso-C15)  (cytosol)
   Genes: g.720.peg.3806

90. anteisopentadecanoyl-phosphatidate cytidylyltransferase, EC 2.7.7.41
   CTP + H+ + 1,2-dianteisopentadecanoyl-sn-glycerol 3-phosphate (12-methyl-tetradecanoyl, anteiso-C15) -> CDP-1,2-dianteisopentadecanoylglycerol (12-methyl-tetradecanoyl, anteiso-C15) + Diphosphate  (cytosol)
   Genes: g.720.peg.1661 or g.720.peg.1945 or g.720.peg.1425

91. anteisopentadecanoyl-CDPdiacylglycerolsn-glycerol-3-phosphate 3-phosphatidyltransferase, EC 2.7.8.5
   CDP-1,2-dianteisopentadecanoylglycerol (12-methyl-tetradecanoyl, anteiso-C15) + Glycerol 3-phosphate -> CMP + H+ + Phosphatidylglycerophosphate (12-methyl-tetradecanoyl, anteiso-C15)  (cytosol)
   Genes: g.720.peg.789

92. anteisopentadecanoyl-Phosphatidylglycerophosphate phosphohydrolase, EC 3.1.3.27
   H2O + Phosphatidylglycerophosphate (12-methyl-tetradecanoyl, anteiso-C15) -> Phosphatidylglycerol (12-methyl-tetradecanoyl, anteiso-C15) + phosphate  (cytosol)
   Genes: g.720.peg.3449 or g.720.peg.1713

93. anteisopentadecanoyl-CDPdiacylglycerol-serine O-phosphatidyltransferase, EC 2.7.8.8
   CDP-1,2-dianteisopentadecanoylglycerol (12-methyl-tetradecanoyl, anteiso-C15) + L-serine -> CMP + H+ + Phosphatidylserine (12-methyl-tetradecanoyl, anteiso-C15)  (cytosol)
   Genes: g.720.peg.2359

94. anteisopentadecanoyl-phosphatidylserine decarboxylase, EC 4.1.1.65
   H+ + Phosphatidylserine (12-methyl-tetradecanoyl, anteiso-C15) -> CO2 + Phosphatidylethanolamine (12-methyl-tetradecanoyl, anteiso-C15)  (cytosol)
   Genes: g.720.peg.4254

95. anteisoheptadecanoyl-glycerol-3-phosphate O-acyltransferase, EC 2.3.1.15
   fa12coa,Anteiso-C17:0 CoA Anteisoheptadecanoyl-CoA + Glycerol 3-phosphate -> 1-anteisoheptadecanoyl-sn-glycerol 3-phosphate (14-methyl-hexadecanoyl, anteiso-C17) + CoA  (cytosol)
   Genes: g.720.peg.4134 or (g.720.peg.362 and g.720.peg.3389)

96. anteisoheptadecanoyl-1-acylglycerol-3-phosphate O-acyltransferase, EC 2.3.1.51
   1-anteisoheptadecanoyl-sn-glycerol 3-phosphate (14-methyl-hexadecanoyl, anteiso-C17) + fa12coa,Anteiso-C17:0 CoA Anteisoheptadecanoyl-CoA -> CoA + 1,2-dianteisoheptadecanoyl-sn-glycerol 3-phosphate (14-methyl-hexadecanoyl, anteiso-C17)  (cytosol)
   Genes: g.720.peg.3806

97. anteisoheptadecanoyl-phosphatidate cytidylyltransferase, EC 2.7.7.41
   CTP + H+ + 1,2-dianteisoheptadecanoyl-sn-glycerol 3-phosphate (14-methyl-hexadecanoyl, anteiso-C17) -> CDP-1,2-dianteisoheptadecanoylglycerol (14-methyl-hexadecanoyl, anteiso-C17) + Diphosphate  (cytosol)
   Genes: g.720.peg.1425 or g.720.peg.1945 or g.720.peg.1661

98. anteisoheptadecanoyl-CDPdiacylglycerolsn-glycerol-3-phosphate 3-phosphatidyltransferase, EC 2.7.8.5
   CDP-1,2-dianteisoheptadecanoylglycerol (14-methyl-hexadecanoyl, anteiso-C17) + Glycerol 3-phosphate -> CMP + H+ + Phosphatidylglycerophosphate (14-methyl-hexadecanoyl, anteiso-C17)  (cytosol)
   Genes: g.720.peg.789

Subsystem: Glycerophospholipid metabolism